Pathway: D-Amino acid metabolism - Vibrio sp. BS-M-Sm-2
KEGG pathway vibr00470
Organism: Vibrio sp. BS-M-Sm-2
Projected from a reference pathway through KEGG orthologs, so not all of it need apply to this organism.
Only part of this genome's gene assignments is listed here.
Class: Metabolism > Metabolism of other amino acids

Reactions
- D-Glutamate => N-Acetyl-D-glutamate. D-Glutamate + Acetyl-CoA <=> N-Acetyl-D-glutamate + CoA (R13096, EC 2.3.1.-). Catalysed by D-glutamate N-acetyltransferase: dgcN (ACJ3Y0_17000).
- LL-2,6-Diaminoheptanedioate <=> meso-2,6-Diaminoheptanedioate (R02735, EC 5.1.1.7). Catalysed by diaminopimelate epimerase: dapF (ACJ3Y0_09120).
